# Riboflavin metabolism - Brucella melitensis ATCC 23457
KEGG pathway bmi00740
Organism: Brucella melitensis ATCC 23457 (Prokaryotes > Bacteria > Alphaproteobacteria > Brucella)
Derived from the reference map by orthology, which does not show that the pathway is active here.
Class: Metabolism > Metabolism of cofactors and vitamins

Riboflavin biosynthesis, plants and bacteria, GTP => riboflavin/FMN/FAD (module M00125, partly present)
1) GTP => 2,5-Diamino-6-(5-phospho-D-ribosylamino)pyrimidin-4(3H)-one. GTP + 4 H2O <=> Formate + 2,5-Diamino-6-(5-phospho-D-ribosylamino)pyrimidin-4(3H)-one + 2 Orthophosphate (R00425, EC 3.5.4.25). Catalysed by 3,4-dihydroxy 2-butanone 4-phosphate synthase / GTP cyclohydrolase II: ribB (BMEA_A0462).
2) 2,5-Diamino-6-(5-phospho-D-ribosylamino)pyrimidin-4(3H)-one => 5-Amino-6-(5'-phosphoribosylamino)uracil. 2,5-Diamino-6-(5-phospho-D-ribosylamino)pyrimidin-4(3H)-one + H2O <=> 5-Amino-6-(5'-phosphoribosylamino)uracil + Ammonia (R03459, EC 3.5.4.26). Catalysed by diaminohydroxyphosphoribosylaminopyrimidine deaminase / 5-amino-6-(5-phosphoribosylamino)uracil reductase: ribD (BMEA_A0806).
3) 5-Amino-6-(5'-phosphoribosylamino)uracil => 5-Amino-6-(5'-phospho-D-ribitylamino)uracil. 5-Amino-6-(5'-phospho-D-ribitylamino)uracil + NADP+ <=> 5-Amino-6-(5'-phosphoribosylamino)uracil + NADPH + H+ (R03458, EC 1.1.1.193). Catalysed by diaminohydroxyphosphoribosylaminopyrimidine deaminase / 5-amino-6-(5-phosphoribosylamino)uracil reductase: ribD.
4) 5-Amino-6-(5'-phospho-D-ribitylamino)uracil => 5-Amino-6-(1-D-ribitylamino)uracil. Reaction R07280. No gene is listed for this step.
5) New starting compound: D-Ribulose 5-phosphate => L-3,4-Dihydroxybutan-2-one 4-phosphate. D-Ribulose 5-phosphate <=> L-3,4-Dihydroxybutan-2-one 4-phosphate + Formate (R07281, EC 4.1.99.12). Catalysed by 3,4-dihydroxy 2-butanone 4-phosphate synthase / GTP cyclohydrolase II: ribB.
6) 5-Amino-6-(1-D-ribitylamino)uracil + L-3,4-Dihydroxybutan-2-one 4-phosphate => 6,7-Dimethyl-8-(D-ribityl)lumazine. 5-Amino-6-(1-D-ribitylamino)uracil + L-3,4-Dihydroxybutan-2-one 4-phosphate <=> 6,7-Dimethyl-8-(D-ribityl)lumazine + 2 H2O + Orthophosphate (R04457, EC 2.5.1.78). Catalysed by 6,7-dimethyl-8-ribityllumazine synthase: ribH (BMEA_A0808), BMEA_B0667.
7) 6,7-Dimethyl-8-(D-ribityl)lumazine => Riboflavin. 2 6,7-Dimethyl-8-(D-ribityl)lumazine <=> Riboflavin + 5-Amino-6-(1-D-ribitylamino)uracil (R00066, EC 2.5.1.9). Catalysed by riboflavin synthase: ribE (BMEA_A0807).
8) Riboflavin => FMN. ATP + Riboflavin <=> ADP + FMN (R00549, EC 2.7.1.26). Catalysed by riboflavin kinase / FMN adenylyltransferase: ribF (BMEA_B0200).
9) FMN => FAD. ATP + FMN <=> Diphosphate + FAD (R00161, EC 2.7.7.2). Catalysed by riboflavin kinase / FMN adenylyltransferase: ribF.

Further reactions
Reduced FMN => Dimethylbenzimidazole. Reduced FMN + Oxygen <=> Dimethylbenzimidazole + D-Erythrose 4-phosphate + H2O (R09083, EC 1.13.11.79). Catalysed by 5,6-dimethylbenzimidazole synthase: bluB (BMEA_B1040).
Dimethylallyl phosphate + Reduced FMN => Prenylated FMNH2. Dimethylallyl phosphate + Reduced FMN <=> Prenylated FMNH2 + Orthophosphate (R11225, EC 2.5.1.129). Catalysed by flavin prenyltransferase: BMEA_B0294.
